Transport, periplasmatic in Parabacteroides sp ASF519 (part 1 of 3)
Subsystem of AGORA2 Parabacteroides sp ASF519, a genome-scale metabolic model of Parabacteroides sp ASF519, version 2.01. It holds 543 reactions.
Reactions are grouped by the subsystem they have in other AGORA2 strains.

1. 1,2-Diacyl-sn-glycerol (dioctadecanoyl, n-C18:0) diffusion extracellular to periplasm
   1,2-Diacyl-sn-glycerol (dioctadecanoyl, n-C18:0) [extracellular] <-> 1,2-Diacyl-sn-glycerol (dioctadecanoyl, n-C18:0) [periplasm]

2. 1,2 diacylglycerol transport (extracellular to cytoplasm, n-C18:0), periplasmatic
   1,2-Diacyl-sn-glycerol (dioctadecanoyl, n-C18:0) [periplasm] -> 1,2-Diacyl-sn-glycerol (dioctadecanoyl, n-C18:0) [cytoplasm]

3. 1-hydroxy S-ibuprofen-glucuronide diffusion extracellular to periplasm
   1-hydroxy S-ibuprofen-glucuronide [extracellular] <-> 1-hydroxy S-ibuprofen-glucuronide [periplasm]

4. 1-hydroxy S-ibuprofen diffusion extracellular to periplasm
   1-hydroxy S-ibuprofen [extracellular] <-> 1-hydroxy S-ibuprofen [periplasm]

5. 1-OH-midazolam-glucuronide diffusion extracellular to periplasm
   1-OH-midazolam-glucuronide [extracellular] <-> 1-OH-midazolam-glucuronide [periplasm]

6. 1-OH-midazolam diffusion extracellular to periplasm
   1-OH-midazolam [extracellular] <-> 1-OH-midazolam [periplasm]

7. meso-2,6-Diaminoheptanedioate diffusion extracellular to periplasm
   meso-2,6-Diaminoheptanedioate [extracellular] <-> meso-2,6-Diaminoheptanedioate [periplasm]

8. meso-2,6-Diaminoheptanedioate transport via proton symport, reversible, periplasmatic
   meso-2,6-Diaminoheptanedioate [periplasm] + H+ [periplasm] <-> meso-2,6-Diaminoheptanedioate [cytoplasm] + H+ [cytoplasm]

9. 2-hydroxy-atorvastatin-acyl-glucuronide diffusion extracellular to periplasm
   2-hydroxy-atorvastatin-acyl-glucuronide [extracellular] <-> 2-hydroxy-atorvastatin-acyl-glucuronide [periplasm]

10. 2-hydroxy-atorvastatin-acid / ortho-hydroxy-atorvastatin acid diffusion extracellular to periplasm
   2-hydroxy-atorvastatin-acid / ortho-hydroxy-atorvastatin acid [extracellular] <-> 2-hydroxy-atorvastatin-acid / ortho-hydroxy-atorvastatin acid [periplasm]

11. 2-hydroxy-atorvastatin-lactone-glucuronide diffusion extracellular to periplasm
   2-hydroxy-atorvastatin-lactone-glucuronide [extracellular] <-> 2-hydroxy-atorvastatin-lactone-glucuronide [periplasm]

12. 2-hydroxy-atorvastatin-lactone / ortho-hydroxy-atorvastatin lactone diffusion extracellular to periplasm
   2-hydroxy-atorvastatin-lactone / ortho-hydroxy-atorvastatin lactone [extracellular] <-> 2-hydroxy-atorvastatin-lactone / ortho-hydroxy-atorvastatin lactone [periplasm]

13. 2-hydroxy S-ibuprofen-glucuronide diffusion extracellular to periplasm
   2-hydroxy S-ibuprofen-glucuronide [extracellular] <-> 2-hydroxy S-ibuprofen-glucuronide [periplasm]

14. 2-hydroxy-S-ibuprofen diffusion extracellular to periplasm
   2-hydroxy-S-ibuprofen [extracellular] <-> 2-hydroxy-S-ibuprofen [periplasm]

15. 2-Hydroxy Carbamazepine Glucuronide diffusion extracellular to periplasm
   2-Hydroxy Carbamazepine Glucuronide [extracellular] <-> 2-Hydroxy Carbamazepine Glucuronide [periplasm]

16. 2-Hydroxycarbamazepine diffusion extracellular to periplasm
   2-Hydroxycarbamazepine [extracellular] <-> 2-Hydroxycarbamazepine [periplasm]

17. 2-Hydroxymetronidazole Glucuronide diffusion extracellular to periplasm
   2-Hydroxymetronidazole Glucuronide [extracellular] <-> 2-Hydroxymetronidazole Glucuronide [periplasm]

18. 2-Hydroxymetronidazole diffusion extracellular to periplasm
   2-Hydroxymetronidazole [extracellular] <-> 2-Hydroxymetronidazole [periplasm]

19. 3-hydroxy S-ibuprofen-glucuronide diffusion extracellular to periplasm
   3-hydroxy S-ibuprofen-glucuronide [extracellular] <-> 3-hydroxy S-ibuprofen-glucuronide [periplasm]

20. 3-hydroxy S-ibuprofen diffusion extracellular to periplasm
   3-hydroxy S-ibuprofen [extracellular] <-> 3-hydroxy S-ibuprofen [periplasm]

21. 3-methoxy-acetaminophen diffusion extracellular to periplasm
   3-methoxy-acetaminophen [extracellular] <-> 3-methoxy-acetaminophen [periplasm]

22. 3-Hydroxy Carbamazepine Glucuronide diffusion extracellular to periplasm
   3-Hydroxy Carbamazepine Glucuronide [extracellular] <-> 3-Hydroxy Carbamazepine Glucuronide [periplasm]

23. 3-Hydroxycarbamazepine diffusion extracellular to periplasm
   3-Hydroxycarbamazepine [extracellular] <-> 3-Hydroxycarbamazepine [periplasm]

24. 3-Hydroxydesloratadine Glucuronide diffusion extracellular to periplasm
   3-Hydroxydesloratadine Glucuronide [extracellular] <-> 3-Hydroxydesloratadine Glucuronide [periplasm]

25. 3-Hydroxydesloratadine diffusion extracellular to periplasm
   3-Hydroxydesloratadine [extracellular] <-> 3-Hydroxydesloratadine [periplasm]

26. 3-Hydroxy N-Desethylamiodarone Glucuronide (3-Hydroxy_MDEA_Glc) (M15) diffusion extracellular to periplasm
   3-Hydroxy N-Desethylamiodarone Glucuronide (3-Hydroxy_MDEA_Glc) (M15) [extracellular] <-> 3-Hydroxy N-Desethylamiodarone Glucuronide (3-Hydroxy_MDEA_Glc) (M15) [periplasm]

27. 3-Hydroxy N-Desethylamiodarone (3-Hydroxy_MDEA) (M8) diffusion extracellular to periplasm
   3-Hydroxy N-Desethylamiodarone (3-Hydroxy_MDEA) (M8) [extracellular] <-> 3-Hydroxy N-Desethylamiodarone (3-Hydroxy_MDEA) (M8) [periplasm]

28. 3-Hydroxymorphinan O-Glucuronide diffusion extracellular to periplasm
   3-Hydroxymorphinan O-Glucuronide [extracellular] <-> 3-Hydroxymorphinan O-Glucuronide [periplasm]

29. 3-Hydroxymorphinan diffusion extracellular to periplasm
   3-Hydroxymorphinan [extracellular] <-> 3-Hydroxymorphinan [periplasm]

30. 4-Dehydroxytempol 1-O-Glucuronide diffusion extracellular to periplasm
   4-Dehydroxytempol 1-O-Glucuronide [extracellular] <-> 4-Dehydroxytempol 1-O-Glucuronide [periplasm]

31. 4-Dehydroxytempol diffusion extracellular to periplasm
   4-Dehydroxytempol [extracellular] <-> 4-Dehydroxytempol [periplasm]

32. 4-OH-midazolam-glucuronide diffusion extracellular to periplasm
   4-OH-midazolam-glucuronide [extracellular] <-> 4-OH-midazolam-glucuronide [periplasm]

33. 4-OH-midazolam diffusion extracellular to periplasm
   4-OH-midazolam [extracellular] <-> 4-OH-midazolam [periplasm]

34. 4-Hydroxydiclofenac Glucuronide diffusion extracellular to periplasm
   4-Hydroxydiclofenac Glucuronide [extracellular] <-> 4-Hydroxydiclofenac Glucuronide [periplasm]

35. 4-Hydroxydiclofenac diffusion extracellular to periplasm
   4-Hydroxydiclofenac [extracellular] <-> 4-Hydroxydiclofenac [periplasm]

36. 4-Hydroxybenzyl Ketoprofen Glucuronide diffusion extracellular to periplasm
   4-Hydroxybenzyl Ketoprofen Glucuronide [extracellular] <-> 4-Hydroxybenzyl Ketoprofen Glucuronide [periplasm]

37. 4-Hydroxybenzyl Ketoprofen diffusion extracellular to periplasm
   4-Hydroxybenzyl Ketoprofen [extracellular] <-> 4-Hydroxybenzyl Ketoprofen [periplasm]

38. 4-Hydroxy Levamisole Glucuronide diffusion extracellular to periplasm
   4-Hydroxy Levamisole Glucuronide [extracellular] <-> 4-Hydroxy Levamisole Glucuronide [periplasm]

39. 4-Hydroxy Levamisole (M1) diffusion extracellular to periplasm
   4-Hydroxy Levamisole (M1) [extracellular] <-> 4-Hydroxy Levamisole (M1) [periplasm]

40. 4-Hydroxymethamphetamine Glucuronide diffusion extracellular to periplasm
   4-Hydroxymethamphetamine Glucuronide [extracellular] <-> 4-Hydroxymethamphetamine Glucuronide [periplasm]

41. 4-Hydroxymethamphetamine diffusion extracellular to periplasm
   4-Hydroxymethamphetamine [extracellular] <-> 4-Hydroxymethamphetamine [periplasm]

42. 4-Hydroxypropranolol Glucuronide diffusion extracellular to periplasm
   4-Hydroxypropranolol Glucuronide [extracellular] <-> 4-Hydroxypropranolol Glucuronide [periplasm]

43. 4-Hydroxypropanolol diffusion extracellular to periplasm
   4-Hydroxypropanolol [extracellular] <-> 4-Hydroxypropanolol [periplasm]

44. 4-Hydroxy Triazolam Glucuronide diffusion extracellular to periplasm
   4-Hydroxy Triazolam Glucuronide [extracellular] <-> 4-Hydroxy Triazolam Glucuronide [periplasm]

45. 4-Hydroxytriazolam diffusion extracellular to periplasm
   4-Hydroxytriazolam [extracellular] <-> 4-Hydroxytriazolam [periplasm]

46. 4-Hydroxyvoriconazole Glucuronide diffusion extracellular to periplasm
   4-Hydroxyvoriconazole Glucuronide [extracellular] <-> 4-Hydroxyvoriconazole Glucuronide [periplasm]

47. 4-Hydroxyvoriconazole diffusion extracellular to periplasm
   4-Hydroxyvoriconazole [extracellular] <-> 4-Hydroxyvoriconazole [periplasm]

48. 5-hydroxy-fluvastatin-glucuronide diffusion extracellular to periplasm
   5-hydroxy-fluvastatin-glucuronide [extracellular] <-> 5-hydroxy-fluvastatin-glucuronide [periplasm]

49. 5-hydroxy-fluvastatin diffusion extracellular to periplasm
   5-hydroxy-fluvastatin [extracellular] <-> 5-hydroxy-fluvastatin [periplasm]

50. 5-Hydroxy-Sulfapyridine-O-Glucuronide diffusion extracellular to periplasm
   5-Hydroxy-Sulfapyridine-O-Glucuronide [extracellular] <-> 5-Hydroxy-Sulfapyridine-O-Glucuronide [periplasm]

51. 5-Hydroxy-Sulfapyridine diffusion extracellular to periplasm
   5-Hydroxy-Sulfapyridine [extracellular] <-> 5-Hydroxy-Sulfapyridine [periplasm]

52. 6-beta-OH-gliclazide-glucuronide diffusion extracellular to periplasm
   6-beta-OH-gliclazide-glucuronide [extracellular] <-> 6-beta-OH-gliclazide-glucuronide [periplasm]

53. 6-beta-OH-gliclazide diffusion extracellular to periplasm
   6-beta-OH-gliclazide [extracellular] <-> 6-beta-OH-gliclazide [periplasm]

54. 6-hydroxy-fluvastatin-glucuronide diffusion extracellular to periplasm
   6-hydroxy-fluvastatin-glucuronide [extracellular] <-> 6-hydroxy-fluvastatin-glucuronide [periplasm]

55. 6-hydroxy-fluvastatin diffusion extracellular to periplasm
   6-hydroxy-fluvastatin [extracellular] <-> 6-hydroxy-fluvastatin [periplasm]

56. 7-Aminoclonazepam diffusion extracellular to periplasm
   7-Aminoclonazepam [extracellular] <-> 7-Aminoclonazepam [periplasm]

57. 7-Aminoclonazepam transport, reversible, hypothetical reaction, periplasmatic
   7-Aminoclonazepam [periplasm] <-> 7-Aminoclonazepam [cytoplasm]

58. 7-beta-OH-gliclazide-glucuronide diffusion extracellular to periplasm
   7-beta-OH-gliclazide-glucuronide [extracellular] <-> 7-beta-OH-gliclazide-glucuronide [periplasm]

59. 7-beta-OH-gliclazide diffusion extracellular to periplasm
   7-beta-OH-gliclazide [extracellular] <-> 7-beta-OH-gliclazide [periplasm]

60. 7-hydroxy-Efavirenz Glucuronide diffusion extracellular to periplasm
   7-hydroxy-Efavirenz Glucuronide [extracellular] <-> 7-hydroxy-Efavirenz Glucuronide [periplasm]

61. 7-hydroxy-Efavirenz diffusion extracellular to periplasm
   7-hydroxy-Efavirenz [extracellular] <-> 7-hydroxy-Efavirenz [periplasm]

62. 8,14-Dihydroxyefavirenz Glucuronide diffusion extracellular to periplasm
   8,14-Dihydroxyefavirenz Glucuronide [extracellular] <-> 8,14-Dihydroxyefavirenz Glucuronide [periplasm]

63. 8,14-Dihydroxyefavirenz diffusion extracellular to periplasm
   8,14-Dihydroxyefavirenz [extracellular] <-> 8,14-Dihydroxyefavirenz [periplasm]

64. 8-hydroxy-Efavirenz Glucuronide diffusion extracellular to periplasm
   8-hydroxy-Efavirenz Glucuronide [extracellular] <-> 8-hydroxy-Efavirenz Glucuronide [periplasm]

65. 8-hydroxy-Efavirenz diffusion extracellular to periplasm
   8-hydroxy-Efavirenz [extracellular] <-> 8-hydroxy-Efavirenz [periplasm]

66. Acetaminophen glucuronide diffusion extracellular to periplasm
   Acetaminophen glucuronide [extracellular] <-> Acetaminophen glucuronide [periplasm]

67. Acetaminophen Glucuronide diffusion extracellular to periplasm
   Acetaminophen Glucuronide [extracellular] <-> Acetaminophen Glucuronide [periplasm]

68. acetaminophen/ paracetamol diffusion extracellular to periplasm
   acetaminophen/ paracetamol [extracellular] <-> acetaminophen/ paracetamol [periplasm]

69. Acetyl 4-Aminobenzoylglycine Glucuronide diffusion extracellular to periplasm
   Acetyl 4-Aminobenzoylglycine Glucuronide [extracellular] <-> Acetyl 4-Aminobenzoylglycine Glucuronide [periplasm]

70. Acetyl 4-Aminobenzoylglycine diffusion extracellular to periplasm
   Acetyl 4-Aminobenzoylglycine [extracellular] <-> Acetyl 4-Aminobenzoylglycine [periplasm]

71. acetate diffusion extracellular to periplasm
   Acetate [extracellular] <-> Acetate [periplasm]

72. acetate transporter, periplasmatic
   Acetate [periplasm] <-> Acetate [cytoplasm]

73. Adenosine diffusion extracellular to periplasm
   Adenosine [extracellular] <-> Adenosine [periplasm]

74. Adenosine Transport Cnt3, periplasmatic
   Adenosine [periplasm] + H+ [periplasm] <-> Adenosine [cytoplasm] + H+ [cytoplasm]

75. Adenosylcobalamin diffusion extracellular to periplasm
   Adenosylcobalamin [extracellular] <-> Adenosylcobalamin [periplasm]

76. Adenosylcobalamin transport via ABC system, periplasmatic
   Adenosylcobalamin [periplasm] + ATP [cytoplasm] + H2O [cytoplasm] -> Adenosylcobalamin [cytoplasm] + ADP [cytoplasm] + H+ [cytoplasm] + phosphate [cytoplasm]

77. L-alanyl-L-aspartate diffusion extracellular to periplasm
   L-alanyl-L-aspartate [extracellular] <-> L-alanyl-L-aspartate [periplasm]

78. L-alanyl-L-aspartate transport via ABC system, periplasmatic
   L-alanyl-L-aspartate [periplasm] + ATP [cytoplasm] + H2O [cytoplasm] -> ADP [cytoplasm] + L-alanyl-L-aspartate [cytoplasm] + H+ [cytoplasm] + phosphate [cytoplasm]

79. L-alanyl-L-glutamine diffusion extracellular to periplasm
   L-alanyl-L-glutamine [extracellular] <-> L-alanyl-L-glutamine [periplasm]

80. L-alanyl-L-glutamine transport via ABC system, periplasmatic
   L-alanyl-L-glutamine [periplasm] + ATP [cytoplasm] + H2O [cytoplasm] -> ADP [cytoplasm] + L-alanyl-L-glutamine [cytoplasm] + H+ [cytoplasm] + phosphate [cytoplasm]

81. L-alanyl-L-glutamate diffusion extracellular to periplasm
   L-alanyl-L-glutamate [extracellular] <-> L-alanyl-L-glutamate [periplasm]

82. L-alanyl-L-glutamate transport via ABC system, periplasmatic
   L-alanyl-L-glutamate [periplasm] + ATP [cytoplasm] + H2O [cytoplasm] -> ADP [cytoplasm] + L-alanyl-L-glutamate [cytoplasm] + H+ [cytoplasm] + phosphate [cytoplasm]

83. L-alanylglycine diffusion extracellular to periplasm
   L-alanylglycine [extracellular] <-> L-alanylglycine [periplasm]

84. L-alanylglycine transport via ABC system, periplasmatic
   L-alanylglycine [periplasm] + ATP [cytoplasm] + H2O [cytoplasm] -> ADP [cytoplasm] + L-alanylglycine [cytoplasm] + H+ [cytoplasm] + phosphate [cytoplasm]

85. L-alanyl-L-histidine diffusion extracellular to periplasm
   L-alanyl-L-histidine [extracellular] <-> L-alanyl-L-histidine [periplasm]

86. L-alanyl-L-histidine transport via ABC system, periplasmatic
   L-alanyl-L-histidine [periplasm] + ATP [cytoplasm] + H2O [cytoplasm] -> ADP [cytoplasm] + L-alanyl-L-histidine [cytoplasm] + H+ [cytoplasm] + phosphate [cytoplasm]

87. L-alanyl-L-leucine diffusion extracellular to periplasm
   L-alanyl-L-leucine [extracellular] <-> L-alanyl-L-leucine [periplasm]

88. L-alanyl-L-leucine transport via ABC system, periplasmatic
   L-alanyl-L-leucine [periplasm] + ATP [cytoplasm] + H2O [cytoplasm] -> ADP [cytoplasm] + L-alanyl-L-leucine [cytoplasm] + H+ [cytoplasm] + phosphate [cytoplasm]

89. L-alanyl-L-threonine diffusion extracellular to periplasm
   L-alanyl-L-threonine [extracellular] <-> L-alanyl-L-threonine [periplasm]

90. L-alanyl-L-threonine transport via ABC system, periplasmatic
   L-alanyl-L-threonine [periplasm] + ATP [cytoplasm] + H2O [cytoplasm] -> ADP [cytoplasm] + L-alanyl-L-threonine [cytoplasm] + H+ [cytoplasm] + phosphate [cytoplasm]

91. 4-Hydroxyalprazolam Glucuronide diffusion extracellular to periplasm
   4-Hydroxyalprazolam Glucuronide [extracellular] <-> 4-Hydroxyalprazolam Glucuronide [periplasm]

92. 4-Hydroxyalprazolam diffusion extracellular to periplasm
   4-Hydroxyalprazolam [extracellular] <-> 4-Hydroxyalprazolam [periplasm]

93. Alpha-Hydroxyalprazolam Glucuronide diffusion extracellular to periplasm
   Alpha-Hydroxyalprazolam Glucuronide [extracellular] <-> Alpha-Hydroxyalprazolam Glucuronide [periplasm]

94. Alpha-Hydroxyalprazolam diffusion extracellular to periplasm
   Alpha-Hydroxyalprazolam [extracellular] <-> Alpha-Hydroxyalprazolam [periplasm]

95. Desmethylalfentanil Glucuronide (AM14 Glucuronide) diffusion extracellular to periplasm
   Desmethylalfentanil Glucuronide (AM14 Glucuronide) [extracellular] <-> Desmethylalfentanil Glucuronide (AM14 Glucuronide) [periplasm]

96. Desmethylalfentanil (AM14) diffusion extracellular to periplasm
   Desmethylalfentanil (AM14) [extracellular] <-> Desmethylalfentanil (AM14) [periplasm]

97. AM1c (cyclosporine) diffusion extracellular to periplasm
   AM1c (cyclosporine) [extracellular] <-> AM1c (cyclosporine) [periplasm]

98. AM1c-glucuronide (cyclosporine) diffusion extracellular to periplasm
   AM1c-glucuronide (cyclosporine) [extracellular] <-> AM1c-glucuronide (cyclosporine) [periplasm]

99. N-(4-Hydroxyphenyl)Propanamide Glucuronide (AM5 Glucuronide) diffusion extracellular to periplasm
   N-(4-Hydroxyphenyl)Propanamide Glucuronide (AM5 Glucuronide) [extracellular] <-> N-(4-Hydroxyphenyl)Propanamide Glucuronide (AM5 Glucuronide) [periplasm]

100. N-(4-Hydroxyphenyl)Propanamide (AM5) diffusion extracellular to periplasm
   N-(4-Hydroxyphenyl)Propanamide (AM5) [extracellular] <-> N-(4-Hydroxyphenyl)Propanamide (AM5) [periplasm]

101. Desmethylnoralfentanil Glucuronide (AM6 Glucuronide) diffusion extracellular to periplasm
   Desmethylnoralfentanil Glucuronide (AM6 Glucuronide) [extracellular] <-> Desmethylnoralfentanil Glucuronide (AM6 Glucuronide) [periplasm]

102. Desmethylnoralfentanil (AM6) diffusion extracellular to periplasm
   Desmethylnoralfentanil (AM6) [extracellular] <-> Desmethylnoralfentanil (AM6) [periplasm]

103. Carboxylamiodarone Glucuronide (M19) diffusion extracellular to periplasm
   Carboxylamiodarone Glucuronide (M19) [extracellular] <-> Carboxylamiodarone Glucuronide (M19) [periplasm]

104. Carboxylamiodarone (M12) diffusion extracellular to periplasm
   Carboxylamiodarone (M12) [extracellular] <-> Carboxylamiodarone (M12) [periplasm]

105. Amiodarone Glucuronide (M16) diffusion extracellular to periplasm
   Amiodarone Glucuronide (M16) [extracellular] <-> Amiodarone Glucuronide (M16) [periplasm]

106. Amiodarone diffusion extracellular to periplasm
   Amiodarone [extracellular] <-> Amiodarone [periplasm]

107. Amantadine M6 Glucuronide diffusion extracellular to periplasm
   Amantadine M6 Glucuronide [extracellular] <-> Amantadine M6 Glucuronide [periplasm]

108. Oxidation Product Of M3 M6 diffusion extracellular to periplasm
   Oxidation Product Of M3 M6 [extracellular] <-> Oxidation Product Of M3 M6 [periplasm]

109. 4-Aminobenzoylglycine Glucuronide diffusion extracellular to periplasm
   4-Aminobenzoylglycine Glucuronide [extracellular] <-> 4-Aminobenzoylglycine Glucuronide [periplasm]

110. 4-Aminobenzoylglycine diffusion extracellular to periplasm
   4-Aminobenzoylglycine [extracellular] <-> 4-Aminobenzoylglycine [periplasm]

111. 7-Amino Nitrozepam diffusion extracellular to periplasm
   7-Amino Nitrozepam [extracellular] <-> 7-Amino Nitrozepam [periplasm]

112. 7-Amino Nitrozepam transport, reversible, hypothetical reaction, periplasmatic
   7-Amino Nitrozepam [periplasm] <-> 7-Amino Nitrozepam [cytoplasm]

113. Arabinotriose diffusion extracellular to periplasm
   Arabinotriose [extracellular] <-> Arabinotriose [periplasm]

114. L-arabinose diffusion extracellular to periplasm
   L-arabinose [extracellular] <-> L-arabinose [periplasm]

115. L-arabinose transport via proton symport, periplasmatic
   L-arabinose [periplasm] + H+ [periplasm] <-> L-arabinose [cytoplasm] + H+ [cytoplasm]

116. Arsenobetaine diffusion extracellular to periplasm
   Arsenobetaine [extracellular] <-> Arsenobetaine [periplasm]

117. arsenobetaine transport in via ABC system, periplasmatic
   Arsenobetaine [periplasm] + ATP [cytoplasm] + H2O [cytoplasm] -> ADP [cytoplasm] + Arsenobetaine [cytoplasm] + H+ [cytoplasm] + phosphate [cytoplasm]

118. atorvastatin-acid diffusion extracellular to periplasm
   atorvastatin-acid [extracellular] <-> atorvastatin-acid [periplasm]

119. atorvastatin-acyl-glucuronide / G2 diffusion extracellular to periplasm
   atorvastatin-acyl-glucuronide / G2 [extracellular] <-> atorvastatin-acyl-glucuronide / G2 [periplasm]

120. atorvastatin-ether-glucuronide -G1 diffusion extracellular to periplasm
   atorvastatin-ether-glucuronide -G1 [extracellular] <-> atorvastatin-ether-glucuronide -G1 [periplasm]

121. atorvastatin-lactone-ether-glucuronide / G3 diffusion extracellular to periplasm
   atorvastatin-lactone-ether-glucuronide / G3 [extracellular] <-> atorvastatin-lactone-ether-glucuronide / G3 [periplasm]

122. atorvastatin-lactone diffusion extracellular to periplasm
   atorvastatin-lactone [extracellular] <-> atorvastatin-lactone [periplasm]

123. Bis-(P-Hydroxy-Phenyl)-Pyridyl-2-Methane Glucuronide diffusion extracellular to periplasm
   Bis-(P-Hydroxy-Phenyl)-Pyridyl-2-Methane Glucuronide [extracellular] <-> Bis-(P-Hydroxy-Phenyl)-Pyridyl-2-Methane Glucuronide [periplasm]

124. (Bis-(P-Hydroxyphenyl)-Pyridyl-2-Methane diffusion extracellular to periplasm
   (Bis-(P-Hydroxyphenyl)-Pyridyl-2-Methane [extracellular] <-> (Bis-(P-Hydroxyphenyl)-Pyridyl-2-Methane [periplasm]

125. BILR 355 diffusion extracellular to periplasm
   BILR 355 [extracellular] <-> BILR 355 [periplasm]

126. BILR M10 diffusion extracellular to periplasm
   BILR M10 [extracellular] <-> BILR M10 [periplasm]

127. BILR M12 diffusion extracellular to periplasm
   BILR M12 [extracellular] <-> BILR M12 [periplasm]

128. BILR M14 diffusion extracellular to periplasm
   BILR M14 [extracellular] <-> BILR M14 [periplasm]

129. BILR M15 diffusion extracellular to periplasm
   BILR M15 [extracellular] <-> BILR M15 [periplasm]

130. BILR M16 diffusion extracellular to periplasm
   BILR M16 [extracellular] <-> BILR M16 [periplasm]

131. BILR M7 diffusion extracellular to periplasm
   BILR M7 [extracellular] <-> BILR M7 [periplasm]

132. Brivudine diffusion extracellular to periplasm
   Brivudine [extracellular] <-> Brivudine [periplasm]

133. Brivudine transport in via proton symport, periplasmatic
   Brivudine [periplasm] + H+ [periplasm] -> Brivudine [cytoplasm] + H+ [cytoplasm]

134. Bosentan Glucuronide diffusion extracellular to periplasm
   Bosentan Glucuronide [extracellular] <-> Bosentan Glucuronide [periplasm]

135. Bosentan diffusion extracellular to periplasm
   Bosentan [extracellular] <-> Bosentan [periplasm]

136. (E)-5-(2-Bromovinyl)Uracil export, periplasmatic
   (E)-5-(2-Bromovinyl)Uracil [cytoplasm] -> (E)-5-(2-Bromovinyl)Uracil [periplasm]

137. (E)-5-(2-Bromovinyl)Uracil diffusion extracellular to periplasm
   (E)-5-(2-Bromovinyl)Uracil [extracellular] <-> (E)-5-(2-Bromovinyl)Uracil [periplasm]

138. Benzoic Acid Glucuronide diffusion extracellular to periplasm
   Benzoic Acid Glucuronide [extracellular] <-> Benzoic Acid Glucuronide [periplasm]

139. benzoate diffusion extracellular to periplasm
   benzoate [extracellular] <-> benzoate [periplasm]

140. chenodeoxycholate diffusion extracellular to periplasm
   chenodeoxycholate [extracellular] <-> chenodeoxycholate [periplasm]

141. calcium(2+) diffusion extracellular to periplasm, EC 3.6.3.8
   calcium(2+) [extracellular] <-> calcium(2+) [periplasm]

142. Calcium transport via proton antiport, irreversible, periplasmatic
   calcium(2+) [periplasm] + H+ [cytoplasm] -> calcium(2+) [cytoplasm] + H+ [periplasm]

143. S-carboxy ibuprofen glucuronide diffusion extracellular to periplasm
   S-carboxy ibuprofen glucuronide [extracellular] <-> S-carboxy ibuprofen glucuronide [periplasm]

144. S-carboxy ibuprofen diffusion extracellular to periplasm
   S-carboxy ibuprofen [extracellular] <-> S-carboxy ibuprofen [periplasm]

145. Cob(I)alamin diffusion extracellular to periplasm
   Cob(I)alamin [extracellular] <-> Cob(I)alamin [periplasm]

146. Cob(1)alamin transport via ABC system, periplasmatic, EC 3.6.3.33
   ATP [cytoplasm] + Cob(I)alamin [periplasm] + H2O [cytoplasm] -> ADP [cytoplasm] + Cob(I)alamin [cytoplasm] + H+ [cytoplasm] + phosphate [cytoplasm]

147. Cob(II)alamin diffusion extracellular to periplasm
   Cob(II)alamin [extracellular] <-> Cob(II)alamin [periplasm]

148. Cob(II)alamin transport via ABC system, periplasmatic
   ATP [cytoplasm] + Cob(II)alamin [periplasm] + H2O [cytoplasm] -> ADP [cytoplasm] + Cob(II)alamin [cytoplasm] + H+ [cytoplasm] + phosphate [cytoplasm]

149. Carbamazepine Glucuronide diffusion extracellular to periplasm
   Carbamazepine Glucuronide [extracellular] <-> Carbamazepine Glucuronide [periplasm]

150. Carbamazepine diffusion extracellular to periplasm
   Carbamazepine [extracellular] <-> Carbamazepine [periplasm]

151. cadmium transport out via ABC system, periplasmatic
   ATP [cytoplasm] + Cadmium [cytoplasm] + H2O [cytoplasm] -> ADP [cytoplasm] + Cadmium [periplasm] + H+ [cytoplasm] + phosphate [cytoplasm]

152. cadmium transport out via antiport, reversible, periplasmatic
   Cadmium [cytoplasm] + H+ [periplasm] + potassium [periplasm] <-> Cadmium [periplasm] + H+ [cytoplasm] + potassium [cytoplasm]

153. Cadmium diffusion extracellular to periplasm
   Cadmium [extracellular] <-> Cadmium [periplasm]

154. potassium transport via uniport reversible (facilitated diffusion), periplasmatic
   potassium [periplasm] <-> potassium [cytoplasm]

155. potassium proton antiporter irreversible, periplasmatic
   H+ [periplasm] + potassium [cytoplasm] -> H+ [cytoplasm] + potassium [periplasm]

156. potassium diffusion extracellular to periplasm
   potassium [extracellular] <-> potassium [periplasm]

157. ZN2t4, periplasmatic
   H+ [periplasm] + potassium [periplasm] + Zinc [cytoplasm] <-> H+ [cytoplasm] + potassium [cytoplasm] + Zinc [periplasm]

158. Zinc diffusion extracellular to periplasm
   Zinc [extracellular] <-> Zinc [periplasm]

159. zinc transport via ABC system, periplasmatic, EC 3.6.3.5
   ATP [cytoplasm] + H2O [cytoplasm] + Zinc [periplasm] -> ADP [cytoplasm] + H+ [cytoplasm] + phosphate [cytoplasm] + Zinc [cytoplasm]

160. CD6168 Glucuronide diffusion extracellular to periplasm
   CD6168 Glucuronide [extracellular] <-> CD6168 Glucuronide [periplasm]

161. CD6168 diffusion extracellular to periplasm
   CD6168 [extracellular] <-> CD6168 [periplasm]

162. L-cysteinylglycine diffusion extracellular to periplasm
   L-cysteinylglycine [extracellular] <-> L-cysteinylglycine [periplasm]

163. L-cysteinylglycine transport via ABC system, periplasmatic
   ATP [cytoplasm] + L-cysteinylglycine [periplasm] + H2O [cytoplasm] -> ADP [cytoplasm] + L-cysteinylglycine [cytoplasm] + H+ [cytoplasm] + phosphate [cytoplasm]

164. Chloramphenicol 3-Glucuronide diffusion extracellular to periplasm
   Chloramphenicol 3-Glucuronide [extracellular] <-> Chloramphenicol 3-Glucuronide [periplasm]

165. Chloramphenicol diffusion extracellular to periplasm
   Chloramphenicol [extracellular] <-> Chloramphenicol [periplasm]

166. Chloramphenicol transport, reversible, hypothetical reaction, periplasmatic
   Chloramphenicol [periplasm] <-> Chloramphenicol [cytoplasm]

167. Cholate diffusion extracellular to periplasm
   Cholate [extracellular] <-> Cholate [periplasm]

168. Carboxycelecoxib Glucuronide diffusion extracellular to periplasm
   Carboxycelecoxib Glucuronide [extracellular] <-> Carboxycelecoxib Glucuronide [periplasm]

169. Carboxycelecoxib diffusion extracellular to periplasm
   Carboxycelecoxib [extracellular] <-> Carboxycelecoxib [periplasm]

170. Celecoxib Glucuronide diffusion extracellular to periplasm
   Celecoxib Glucuronide [extracellular] <-> Celecoxib Glucuronide [periplasm]

171. Celecoxib diffusion extracellular to periplasm
   Celecoxib [extracellular] <-> Celecoxib [periplasm]

172. Clopidogrel Carboxylic Acid diffusion extracellular to periplasm
   Clopidogrel Carboxylic Acid [extracellular] <-> Clopidogrel Carboxylic Acid [periplasm]

173. Clopidogrel Acyl-Beta-D-Glucuronide diffusion extracellular to periplasm
   Clopidogrel Acyl-Beta-D-Glucuronide [extracellular] <-> Clopidogrel Acyl-Beta-D-Glucuronide [periplasm]